One subsystem of Model Exported from COBRA Toolbox (emilpaulitz/PCM), a genome-scale metabolic model of an organism or community that the file does not name: 4 reactions and 2 genes.

- 2 Hydrogen peroxide + 0.447474 prot_standard -> 2 H2O, water + O2, oxygen in the chloroplast. hydrogen-peroxide:hydrogen-peroxide oxidoreductase (EC 1.11.1.21, 1.11.1.6), no gene assigned. Imported from aragem model, gpr from Uniprot
- O2, oxygen + Hydrogen peroxide + 5.09417e-05 prot_G00636 -> 2 H+, proton + 2 Superoxide in the chloroplast. superoxide:superoxide oxidoreductase (reversible) (EC 1.15.1.1), encoded by ATTul_0_2G27470.
- 2 H+, proton + 2 Superoxide + 5.09417e-05 prot_G00636 -> O2, oxygen + Hydrogen peroxide in the chloroplast. superoxide:superoxide oxidoreductase (EC 1.15.1.1), encoded by ATTul_0_2G27470.
- Hydrogen peroxide + 2 Glutathione + 0.0106857 prot_Q9SZ54 -> 2 H2O, water + Glutathione disulfide in the chloroplast. glutathione:hydrogen-peroxide oxidoreductase (EC 1.11.1.9), encoded by At4g31870. Imported from aragem model, gpr from Uniprot

Genes: At4g31870, ATTul_0_2G27470

Subsystem: MetaCyc:reactive oxygen species degradation